Pentose and glucuronate interconversions in Enterococcus hirae
Subsystem of 1354.41 (emmamglass/PATHGENN), a genome-scale metabolic model of Enterococcus hirae. It holds 7 reactions and 8 genes.
The model file names no subsystems; reactions are grouped by the subsystem or pathway that their identifiers have in BiGG, VMH, KEGG or MetaCyc, so a group may be only a fragment of its pathway.
Gene identifiers with a prefix, such as ehr:EHR_13085, appear to be sequence matches in KEGG and can belong to other species.

1. 3-dehydro-L-gulonate-6-phosphate carboxy-lyase, EC 4.1.1.85
   3-keto-L-gulonate-6-phosphate + H+ => L-Xylulose 5-phosphate + CO2  (cytosol)
   Genes: ehr:EHR_13085

2. Ribulose Phosphate 3 Epimerase, EC 5.-.-.-, 5.1.3.1, 5.1.3.22
   L-ribulose-5-phosphate <=> L-Xylulose 5-phosphate  (cytosol)
   Genes: egv:EGCR1_06735

3. 2,3-cis-polyol(DPN) dehydrogenase (C3-5), EC 1.1.1.9
   Xylitol + NAD <=> D-Lyxulose + NADH + H+  (cytosol)
   Genes: ehr:EHR_13920

4. D-xylose:NADP+ 1-oxidoreductase, EC 1.1.1.179
   beta-D-Xylose + NADP <=> D-Xylonolactone + NADPH + H+  (cytosol)
   Genes: ppy:PPE_00921

5. L-ribulose-5-phosphate 4-epimerase, EC 5.1.3.4
   L-ribulose-5-phosphate <=> D-Xylulose5-phosphate  (cytosol)
   Genes: ehr:EHR_13070

6. GALU, EC 2.7.7.9
   UTP + Glucose-1-phosphate <=> PPi + UDP-glucose  (cytosol)
   Genes: ehr:EHR_07475 or ehr:EHR_08705

7. Atp:L-Xylulose 1-Phosphotransferase, EC 2.7.1.5
   L-Lyxulose + ATP <=> L-Xylulose 1-phosphate + ADP + H+  (cytosol)
   Genes: ehr:EHR_02415

Genes: ehr:EHR_13085, ehr:EHR_13920, egv:EGCR1_06735, ppy:PPE_00921, ehr:EHR_13070, ehr:EHR_07475, ehr:EHR_08705, ehr:EHR_02415